Carotenoid biosynthesis in an organism or community that the file does not name
Subsystem of iCZ870_CGXII (zhangxinyuya/ecCZ870), a genome-scale metabolic model of an organism or community that the file does not name. It holds 3 reactions and 1 gene.
The model file names no subsystems; reactions are grouped by the subsystem or pathway that their identifiers have in BiGG, VMH, KEGG or MetaCyc, so a group may be only a fragment of its pathway.

1. Geranylgeranyl-diphosphate:geranylgeranyl-diphosphate geranylgeranyltransferase (rxn01489_c), EC 2.5.1.32
   2 Geranylgeranyl diphosphate => PPi + H+ + Prephytoene diphosphate  (cytosol)
   Genes: CEY17_RS03460

2. prephytoene diphosphate:geranylgeranyl-diphosphate geranylgeranyltransferase (rxn02945_c), EC 2.5.1.32
   Prephytoene diphosphate => PPi + H+ + 15-cis-Phytoene  (cytosol)
   Genes: CEY17_RS03460

3. prephytoene diphosphate:geranylgeranyl-diphosphate geranylgeranyltransferase (rxn05031_c), EC 2.5.1.32
   Prephytoene diphosphate => PPi + H+ + Phytoene  (cytosol)
   Genes: CEY17_RS03460